One subsystem of AGORA2 Staphylococcus epidermidis NIH051668, a genome-scale metabolic model of Staphylococcus epidermidis NIH051668, version 2.01: 3 reactions and 3 genes.

reaction | equation | compartment | EC | gene rule | PMID
3-Hydroxy-OPC4-CoA :NAD+ Oxidoreductase | 3-Hydroxy-OPC4-CoA + NAD+ <-> 3-Oxo-OPC4-CoA + H+ + NADH | cytosol | - | HMPREF1386_RS05565 or EQW00_RS03020 [WP_002438397.1] or HMPREF1386_RS03750 | -
3-Hydroxy-OPC6-CoA:NAD+ Oxidoreductase | 3-Hydroxy-OPC6-CoA + NAD+ <-> 3-Oxo-OPC6-CoA + H+ + NADH | cytosol | - | EQW00_RS03020 [WP_002438397.1] or HMPREF1386_RS03750 or HMPREF1386_RS05565 | -
3-Hydroxy-OPC8-CoA:NAD+ Oxidoreductase | 3-Hydroxy-OPC8-CoA + NAD+ <-> 3-Oxo-OPC8-CoA + H+ + NADH | cytosol | - | HMPREF1386_RS05565 or HMPREF1386_RS03750 or EQW00_RS03020 [WP_002438397.1] | -

Subsystem: Fatty acid biosynthesis